Model Exported from COBRA Toolbox (hongzhonglu/yeast_GEM_multi_omics_analysis): Butanoate metabolism
Organism: Saccharomyces cerevisiae S288C
6 reactions and 5 genes.

1. (R,R)-butanediol dehydrogenase
   (R,R)-2,3-butanediol + NAD <-> (R)-acetoin + H+ + NADH  (cytoplasm)
   Genes: BDH1 [YAL060W]

2. acetaldehyde condensation
   2 acetaldehyde -> (R)-acetoin  (cytoplasm)
   Genes: PDC6 [YGR087C] or PDC1 [YLR044C] or PDC5 [YLR134W]

3. (R)-Acetoin:NAD+ oxidoreductase
   H+ + NADH + diacetyl -> (R)-acetoin + NAD  (cytoplasm)
   Genes: BDH2 [YAL061W]
   Note: added after new annotation (PR #142) | rxnDirection curated (PR #227)

4. Probable diacetyl reductase [(R)-acetoin forming] 2 (EC 1.1.1.303)
   NAD + (R)-acetoin <-> H+ + diacetyl + NADH  (cytoplasm)
   Genes: BDH2 [YAL061W]
   Note: added after new annotation (PR #142)

5. Acetoacetate:CoA ligase (AMP-forming)
   ATP + CoA + acetoacetate -> acetoacetyl-CoA + AMP + diphosphate  (cytoplasm)

6. meso-2,3-butanediol dehydrogenase
   NAD + meso-2,3-butanediol <-> H+ + NADH + acetoin  (cytoplasm)
   Genes: BDH2 [YAL061W] or BDH1 [YAL060W]
   Note: New rxns from databases curation (PR #304)

Genes: BDH1, PDC6, PDC1, PDC5, BDH2